Organism: Oxalobacter formigenes OXCC13
Category: Metabolite Pathway / Metabolic
Propagated by homology from SMP0001045

## Summary
Phospholipids are membrane components in E. coli. The major phospholipids of E. coli are phosphatidylethanolamine, phosphatidylglycerol, and cardiolipin. All phospholipids contain sn-glycerol-3-phosphate esterified with fatty acids at the sn-1 and sn-2 positions. The reaction starts from a glycerone phosphate (dihydroxyacetone phosphate) produced in glycolysis. The glycerone phosphate is transformed into an sn-glycerol 3-phosphate (glycerol 3 phosphate) by NADPH-driven glycerol-3-phosphate dehydrogenase. sn-Glycerol 3-phosphate is transformed to a 1-acyl-sn-glycerol 3-phosphate (lysophosphatidic acid). This can be achieved by an sn-glycerol-3-phosphate acyltransferase that interacts either with a long-chain acyl-CoA or with an acyl-[acp]. The 1-acyl-sn-glycerol 3-phosphate is transformed into a 1,2-diacyl-sn-glycerol 3-phosphate (phosphatidic acid) through a 1-acylglycerol-3-phosphate O-acyltransferase. This compound is then converted into a CPD-diacylglycerol through a CTP phosphatidate cytididyltransferase. CPD-diacylglycerol can be transformed either into an L-1-phosphatidylserine or an L-1-phosphatidylglycerol-phosphate through a phosphatidylserine synthase or a phosphatidylglycerophosphate synthase, respectively. The L-1-phosphatidylserine transforms into L-1-phosphatidylethanolamine through a phosphatidylserine decarboxylase. On the other hand, L-1-phosphatidylglycerol-phosphate gets transformed into an L-1-phosphatidyl-glycerol through a phosphatidylglycerophosphatase. These 2 products combine to produce a cardiolipin and an ethanolamine. The L-1 phosphatidyl-glycerol can also interact with cardiolipin synthase resulting in a glycerol and a cardiolipin.

Pathway: Phospholipid Biosynthesis CL(14:0/15:0cycw5/14:0/17:0cycw7) (SMP0647223)